iBmic (maureencarey/paradigm): Drug metabolism - other enzymes
Organism: an organism or community that the file does not name
4 reactions and 1 gene.
The model file names no subsystems; reactions are grouped by the subsystem or pathway that their identifiers have in BiGG, VMH, KEGG or MetaCyc, so a group may be only a fragment of its pathway.

1. Cytochrome P-450 reductase, cytosol, EC 1.6.2.4
   Oxidized flavoprotein (cytochrome P-450) + H+ + NADPH → Reduced flavoprotein (cytochrome P-450) + NADP+  (cytoplasm)
   KEGG R05102; MetaNetX MNXR109319

2. 6-thioinosine 5'-monophosphate:NAD oxidoreductase, EC 1.1.1.205
   6-Thioinosine-5'-monophosphate + H2O + NAD+ → 6-Thioxanthine 5'-monophosphate + H+ + NADH  (cytoplasm)
   KEGG R08240; MetaNetX MNXR95106

3. 6-thioxanthine 5'-monophosphate:L-glutamine amido-ligase, EC 6.3.5.2
   6-Thioxanthine 5'-monophosphate + ATP + L-Glutamine + H2O → 6-Thioguanosine monophosphate + AMP + L-Glutamate + 2 H+ + Diphosphate  (cytoplasm)
   KEGG R08244; MetaNetX MNXR95107

4. 5-fluorouracil phosphoribosyltransferase, EC 2.4.2.10
   5-Fluorouracil + 5-Phospho-alpha-D-ribose 1-diphosphate → 5-Fluorouridine monophosphate + H+ + Diphosphate  (cytoplasm)
   Genes: BMR1_02g02535
   KEGG R08231; MetaNetX MNXR95071